Bacteroides_thetaiotaomicron_VPI_5482&Escherichia_coli_str_K_12_substr_MG1655 (Aruldoss-Immanuel/Community_model): Exchange/demand reaction (part 6 of 6)
Organism: Bacteroides thetaiotaomicron
1800 reactions and 206 genes.

reaction | equation | compartment | EC | gene rule | PMID
EX_glcn(e)_org2: D-Gluconate exchange | D-gluconate [e org2] ⇌ D-gluconate [community] | several | - | - | -
EX_glcr(e)_org2: D-Glucarate exchange | D-glucarate(2-) [e org2] ⇌ D-glucarate(2-) [community] | several | - | - | -
EX_gln_L(e)_org2: exchange reaction for L-glutamine | L-glutamine [e org2] ⇌ L-glutamine [community] | several | - | - | -
EX_gly(e)_org2: exchange reaction for Glycine | Glycine [e org2] ⇌ Glycine [community] | several | - | - | -
EX_glyasn(e)_org2: Glycyl-L-asparagine exchange | Glycyl-L-asparagine [e org2] ⇌ Glycyl-L-asparagine [community] | several | - | - | -
EX_glyasp(e)_org2: Glycyl-L-aspartate exchange | Glycyl-L-aspartate [e org2] ⇌ Glycyl-L-aspartate [community] | several | - | - | -
EX_glyc(e)_org2: Glycerol exchange | Glycerol [e org2] ⇌ Glycerol [community] | several | - | - | -
EX_glyc3p(e)_org2: Ex_glyc3p[e] | Glycerol 3-phosphate [e org2] ⇌ Glycerol 3-phosphate [community] | several | - | - | -
EX_glyclt(e)_org2: Glycolate exchange | glycolate [e org2] ⇌ glycolate [community] | several | - | - | -
EX_glycys(e)_org2: Gly-Cys exchange reaction | Gly-Cys [e org2] ⇌ Gly-Cys [community] | several | - | - | -
EX_glygln(e)_org2: Glycyl-L-glutamine exchange | Glycyl-L-glutamine [e org2] ⇌ Glycyl-L-glutamine [community] | several | - | - | -
EX_glyglu(e)_org2: Glycyl-L-glutamate exchange | Glycyl-L-glutamate [e org2] ⇌ Glycyl-L-glutamate [community] | several | - | - | -
EX_glyleu(e)_org2: Glycylleucine exchange | Glycylleucine [e org2] ⇌ Glycylleucine [community] | several | - | - | -
EX_glymet(e)_org2: Glycyl-L-methionine exchange | Glycyl-L-methionine [e org2] ⇌ Glycyl-L-methionine [community] | several | - | - | -
EX_glyphe(e)_org2: exchange reaction for glycylphenylalaine | Glycylphenylalanine [e org2] ⇌ Glycylphenylalanine [community] | several | - | - | -
EX_glypro(e)_org2: Glycylproline exchange | Glycylproline [e org2] ⇌ Glycylproline [community] | several | - | - | -
EX_glytyr(e)_org2: Glycyl-L-tyrosine exchange | Glycyl-L-tyrosine [e org2] ⇌ Glycyl-L-tyrosine [community] | several | - | - | -
EX_h(e)_org2: exchange reaction for proton | H+ [e org2] ⇌ H+ [community] | several | - | exchange_reaction_org2 | -
EX_h2o(e)_org2: H2O exchange | H2O [e org2] ⇌ H2O [community] | several | - | exchange_reaction_org2 | -
EX_hexs(e)_org2: Hexanesulfonate exchange | hexanesulfonate [e org2] ⇌ hexanesulfonate [community] | several | - | - | -
EX_his_L(e)_org2: exchange reaction for L-histidine | L-histidine [e org2] ⇌ L-histidine [community] | several | - | - | -
EX_hxan(e)_org2: Hypoxanthine exchange | Hypoxanthine [e org2] ⇌ Hypoxanthine [community] | several | - | - | -
EX_idon_L(e)_org2: L-Idonate exchange | L-Idonate [e org2] ⇌ L-Idonate [community] | several | - | - | -
EX_ile_L(e)_org2: L-Isoleucine exchange | L-isoleucine [e org2] ⇌ L-isoleucine [community] | several | - | - | -
EX_isetac(e)_org2: Isethionic acid exchange | Isethionic acid [e org2] ⇌ Isethionic acid [community] | several | - | - | -
EX_mal_L(e)_org2: Exchange of L-malate | (S)-malate(2-) [e org2] ⇌ (S)-malate(2-) [community] | several | - | - | -
EX_malthx(e)_org2: Maltohexaose exchange | Maltohexaose [e org2] ⇌ Maltohexaose [community] | several | - | - | -
EX_man6p(e)_org2: D-Mannose 6-phosphate exchange | D-Mannose 6-phosphate [e org2] ⇌ D-Mannose 6-phosphate [community] | several | - | - | -
EX_met_D(e)_org2: D-Methionine exchange | D-Methionine [e org2] ⇌ D-Methionine [community] | several | - | - | -
EX_met_L(e)_org2: L-Methionine exchange | L-methionine [e org2] ⇌ L-methionine [community] | several | - | - | -
EX_metala(e)_org2: L-methionyl-L-alanine exchange | L-methionyl-L-alanine [e org2] ⇌ L-methionyl-L-alanine [community] | several | - | - | -
EX_metsox_R_L(e)_org2: L-methionine-R-sulfoxide exchange | L-methionine-R-sulfoxide [e org2] ⇌ L-methionine-R-sulfoxide [community] | several | - | - | -
EX_metsox_S_L(e)_org2: L-Methionine S-oxide exchange | L-Methionine Sulfoxide [e org2] ⇌ L-Methionine Sulfoxide [community] | several | - | - | -
EX_mnl(e)_org2: D-Mannitol exchange | D-Mannitol [e org2] ⇌ D-Mannitol [community] | several | - | - | -
EX_mops(e)_org2: 3-(n-Morpholino)Propanesulfonic Acid exchange | 3-(n-Morpholino)Propanesulfonic Acid [e org2] ⇌ 3-(n-Morpholino)Propanesulfonic Acid [community] | several | - | - | -
EX_mso3(e)_org2: methanesulfonate exchange | methanesulfonate [e org2] ⇌ methanesulfonate [community] | several | - | - | -
EX_na1(e)_org2: exchange reaction for Sodium | Sodium [e org2] ⇌ Sodium [community] | several | - | exchange_reaction_org2 | -
EX_nh4(e)_org2: Ammonia exchange | Ammonium [e org2] ⇌ Ammonium [community] | several | - | - | -
EX_nmn(e)_org2: NMN exchange | NMN [e org2] ⇌ NMN [community] | several | - | - | -
EX_no3(e)_org2: Nitrate exchange | Nitrate [e org2] ⇌ Nitrate [community] | several | - | - | -
EX_o2(e)_org2: exchange reaction for oxugen | O2 [e org2] ⇌ O2 [community] | several | - | - | -
EX_orn(e)_org2: Ornithine exchange | Ornithine [e org2] ⇌ Ornithine [community] | several | - | - | -
EX_pi(e)_org2: Phosphate exchange | phosphate [e org2] ⇌ phosphate [community] | several | - | - | -
EX_pnto_R(e)_org2: (R)-Pantothenate exchange | (R)-Pantothenate [e org2] ⇌ (R)-Pantothenate [community] | several | - | - | -
EX_ppi(e)_org2: exchange reaction for ppi | Diphosphate [e org2] ⇌ Diphosphate [community] | several | - | - | -
EX_pppn(e)_org2: Phenylpropanoate exchange | Phenylpropanoate [e org2] ⇌ Phenylpropanoate [community] | several | - | - | -
EX_salcn(e)_org2: Salicin exchange | Salicin [e org2] ⇌ Salicin [community] | several | - | - | -
EX_sbt_D(e)_org2: d_Sorbitol exchange | D-glucitol [e org2] ⇌ D-glucitol [community] | several | - | - | -
EX_sel(e)_org2: Selenate exchange | selenate [e org2] ⇌ selenate [community] | several | - | - | -
EX_selni(e)_org2: Selenite exchange | selenite [e org2] ⇌ selenite [community] | several | - | - | -
EX_ser_D(e)_org2: D-Serine exchange | D-serine [e org2] ⇌ D-serine [community] | several | - | - | -
EX_sulfac(e)_org2: sulfoacetate exchange | sulfoacetate [e org2] ⇌ sulfoacetate [community] | several | - | - | -
EX_taur(e)_org2: Taurine exchange | Taurine [e org2] ⇌ Taurine [community] | several | - | - | -
EX_thm(e)_org2: exchange reaction for Thiamin | Thiamin [e org2] ⇌ Thiamin [community] | several | - | - | -
EX_tma(e)_org2: Trimethylamine exchange | trimethylamine [e org2] ⇌ trimethylamine [community] | several | - | - | -
EX_tmao(e)_org2: Trimethylamine N-oxide exchange | Trimethylamine N-oxide [e org2] ⇌ Trimethylamine N-oxide [community] | several | - | - | -
EX_tsul(e)_org2: Thiosulfate exchange | thiosulfate(2-) [e org2] ⇌ thiosulfate(2-) [community] | several | - | - | -
EX_tym(e)_org2: Tyramine exchange | tyraminium [e org2] ⇌ tyraminium [community] | several | - | - | -
EX_tyr_L(e)_org2: L-Tyrosine exchange | L-tyrosine [e org2] ⇌ L-tyrosine [community] | several | - | - | -
EX_urea(e)_org2: Urea exchange | Urea [e org2] ⇌ Urea [community] | several | - | - | -
EX_xtsn(e)_org2: Ex_xtsn[e] | xanthosine [e org2] ⇌ xanthosine [community] | several | - | - | -
dreplication_org2: DNA replication | → DNA replication | c org2 | - | 511145.12.peg.1142_org2 and 511145.12.peg.1323_org2 and 511145.12.peg.191_org2 and 511145.12.peg.2320_org2 and 511145.12.peg.2505_org2 and 511145.12.peg.3113_org2 and 511145.12.peg.3122_org2 and 511145.12.peg.3160_org2 and 511145.12.peg.3823_org2 and 511145.12.peg.3825_org2 and 511145.12.peg.3826_org2 and 511145.12.peg.3929_org2 and 511145.12.peg.4054_org2 and 511145.12.peg.4180_org2 and 511145.12.peg.490_org2 and 511145.12.peg.671_org2 | -
pbiosynthesis_org2: Protein biosynthesis | → Protein biosynthesis | c org2 | - | (511145.12.peg.1132_org2 and 511145.12.peg.1708_org2 and 511145.12.peg.174_org2 and 511145.12.peg.1784_org2 and 511145.12.peg.1785_org2 and 511145.12.peg.1786_org2 and 511145.12.peg.1787_org2 and 511145.12.peg.1789_org2 and 511145.12.peg.1945_org2 and 511145.12.peg.195_org2 and 511145.12.peg.1956_org2 and 511145.12.peg.20_org2 and 511145.12.peg.202_org2 and 511145.12.peg.2191_org2 and 511145.12.peg.23_org2 and 511145.12.peg.2495_org2 and 511145.12.peg.2613_org2 and 511145.12.peg.2704_org2 and 511145.12.peg.2707_org2 and 511145.12.peg.2787_org2 and 511145.12.peg.2983_org2 and 511145.12.peg.300_org2 and 511145.12.peg.301_org2 and 511145.12.peg.3159_org2 and 511145.12.peg.3260_org2 and 511145.12.peg.3279_org2 and 511145.12.peg.3280_org2 and 511145.12.peg.3327_org2 and 511145.12.peg.3328_org2 and 511145.12.peg.3381_org2 and 511145.12.peg.3387_org2 and 511145.12.peg.3389_org2 and 511145.12.peg.3390_org2 and 511145.12.peg.3391_org2 and 511145.12.peg.3392_org2 and 511145.12.peg.3394_org2 and 511145.12.peg.3395_org2 and 511145.12.peg.3396_org2 and 511145.12.peg.3397_org2 and 511145.12.peg.3398_org2 and 511145.12.peg.3399_org2 and 511145.12.peg.3400_org2 and 511145.12.peg.3401_org2 and 511145.12.peg.3402_org2 and 511145.12.peg.3403_org2 and 511145.12.peg.3404_org2 and 511145.12.peg.3405_org2 and 511145.12.peg.3406_org2 and 511145.12.peg.3407_org2 and 511145.12.peg.3408_org2 and 511145.12.peg.3409_org2 and 511145.12.peg.3410_org2 and 511145.12.peg.3411_org2 and 511145.12.peg.3412_org2 and 511145.12.peg.3413_org2 and 511145.12.peg.3414_org2 and 511145.12.peg.3434_org2 and 511145.12.peg.3435_org2 and 511145.12.peg.3477_org2 and 511145.12.peg.3673_org2 and 511145.12.peg.3674_org2 and 511145.12.peg.3756_org2 and 511145.12.peg.3757_org2 and 511145.12.peg.3827_org2 and 511145.12.peg.4055_org2 and 511145.12.peg.4097_org2 and 511145.12.peg.4098_org2 and 511145.12.peg.4099_org2 and 511145.12.peg.4261_org2 and 511145.12.peg.4332_org2 and 511145.12.peg.4334_org2 and 511145.12.peg.4335_org2 and 511145.12.peg.4388_org2 and 511145.12.peg.547_org2 and 511145.12.peg.673_org2 and 511145.12.peg.923_org2 and 511145.12.peg.963_org2) or (511145.12.peg.1132_org2 and 511145.12.peg.1708_org2 and 511145.12.peg.174_org2 and 511145.12.peg.1784_org2 and 511145.12.peg.1785_org2 and 511145.12.peg.1786_org2 and 511145.12.peg.1787_org2 and 511145.12.peg.1789_org2 and 511145.12.peg.1945_org2 and 511145.12.peg.195_org2 and 511145.12.peg.1956_org2 and 511145.12.peg.20_org2 and 511145.12.peg.202_org2 and 511145.12.peg.2191_org2 and 511145.12.peg.23_org2 and 511145.12.peg.2495_org2 and 511145.12.peg.2613_org2 and 511145.12.peg.2704_org2 and 511145.12.peg.2707_org2 and 511145.12.peg.2787_org2 and 511145.12.peg.2983_org2 and 511145.12.peg.3159_org2 and 511145.12.peg.3260_org2 and 511145.12.peg.3279_org2 and 511145.12.peg.3280_org2 and 511145.12.peg.3327_org2 and 511145.12.peg.3328_org2 and 511145.12.peg.3381_org2 and 511145.12.peg.3387_org2 and 511145.12.peg.3389_org2 and 511145.12.peg.3390_org2 and 511145.12.peg.3391_org2 and 511145.12.peg.3392_org2 and 511145.12.peg.3394_org2 and 511145.12.peg.3395_org2 and 511145.12.peg.3396_org2 and 511145.12.peg.3397_org2 and 511145.12.peg.3398_org2 and 511145.12.peg.3399_org2 and 511145.12.peg.3400_org2 and 511145.12.peg.3401_org2 and 511145.12.peg.3402_org2 and 511145.12.peg.3403_org2 and 511145.12.peg.3404_org2 and 511145.12.peg.3405_org2 and 511145.12.peg.3406_org2 and 511145.12.peg.3407_org2 and 511145.12.peg.3408_org2 and 511145.12.peg.3409_org2 and 511145.12.peg.3410_org2 and 511145.12.peg.3411_org2 and 511145.12.peg.3412_org2 and 511145.12.peg.3413_org2 and 511145.12.peg.3414_org2 and 511145.12.peg.3434_org2 and 511145.12.peg.3435_org2 and 511145.12.peg.3477_org2 and 511145.12.peg.3673_org2 and 511145.12.peg.3674_org2 and 511145.12.peg.3756_org2 and 511145.12.peg.3757_org2 and 511145.12.peg.3827_org2 and 511145.12.peg.4055_org2 and 511145.12.peg.4097_org2 and 511145.12.peg.4098_org2 and 511145.12.peg.4099_org2 and 511145.12.peg.4332_org2 and 511145.12.peg.4334_org2 and 511145.12.peg.4335_org2 and 511145.12.peg.4388_org2 and 511145.12.peg.547_org2 and 511145.12.peg.673_org2 and 511145.12.peg.923_org2 and 511145.12.peg.963_org2) or (511145.12.peg.1132_org2 and 511145.12.peg.1708_org2 and 511145.12.peg.174_org2 and 511145.12.peg.1784_org2 and 511145.12.peg.1785_org2 and 511145.12.peg.1786_org2 and 511145.12.peg.1787_org2 and 511145.12.peg.1789_org2 and 511145.12.peg.1945_org2 and 511145.12.peg.195_org2 and 511145.12.peg.1956_org2 and 511145.12.peg.20_org2 and 511145.12.peg.202_org2 and 511145.12.peg.2191_org2 and 511145.12.peg.23_org2 and 511145.12.peg.2495_org2 and 511145.12.peg.2613_org2 and 511145.12.peg.2704_org2 and 511145.12.peg.2707_org2 and 511145.12.peg.2787_org2 and 511145.12.peg.3159_org2 and 511145.12.peg.3260_org2 and 511145.12.peg.3279_org2 and 511145.12.peg.3280_org2 and 511145.12.peg.3327_org2 and 511145.12.peg.3328_org2 and 511145.12.peg.3381_org2 and 511145.12.peg.3387_org2 and 511145.12.peg.3389_org2 and 511145.12.peg.3390_org2 and 511145.12.peg.3391_org2 and 511145.12.peg.3392_org2 and 511145.12.peg.3394_org2 and 511145.12.peg.3395_org2 and 511145.12.peg.3396_org2 and 511145.12.peg.3397_org2 and 511145.12.peg.3398_org2 and 511145.12.peg.3399_org2 and 511145.12.peg.3400_org2 and 511145.12.peg.3401_org2 and 511145.12.peg.3402_org2 and 511145.12.peg.3403_org2 and 511145.12.peg.3404_org2 and 511145.12.peg.3405_org2 and 511145.12.peg.3406_org2 and 511145.12.peg.3407_org2 and 511145.12.peg.3408_org2 and 511145.12.peg.3409_org2 and 511145.12.peg.3410_org2 and 511145.12.peg.3411_org2 and 511145.12.peg.3412_org2 and 511145.12.peg.3413_org2 and 511145.12.peg.3414_org2 and 511145.12.peg.3434_org2 and 511145.12.peg.3435_org2 and 511145.12.peg.3477_org2 and 511145.12.peg.3673_org2 and 511145.12.peg.3674_org2 and 511145.12.peg.3756_org2 and 511145.12.peg.3757_org2 and 511145.12.peg.3827_org2 and 511145.12.peg.4055_org2 and 511145.12.peg.4097_org2 and 511145.12.peg.4098_org2 and 511145.12.peg.4099_org2 and 511145.12.peg.4261_org2 and 511145.12.peg.4332_org2 and 511145.12.peg.4334_org2 and 511145.12.peg.4335_org2 and 511145.12.peg.4388_org2 and 511145.12.peg.547_org2 and 511145.12.peg.673_org2 and 511145.12.peg.923_org2 and 511145.12.peg.963_org2) | -
rtranscription_org2: RNA transcription | → RNA transcription | c org2 | - | 511145.12.peg.2420_org2 and 511145.12.peg.2669_org2 and 511145.12.peg.2705_org2 and 511145.12.peg.3149_org2 and 511145.12.peg.3162_org2 and 511145.12.peg.3264_org2 and 511145.12.peg.3388_org2 and 511145.12.peg.3725_org2 and 511145.12.peg.3828_org2 and 511145.12.peg.4100_org2 and 511145.12.peg.4101_org2 | -
Boundary reactions, c org1, leaves the system: 4-Hydroxy-benzyl alcohol; 5-Methylthio-D-ribose; S-Adenosyl-4-methylthio-2-oxobutanoate; Biotin; cardiolipin (tetraoctadecanoyl, n-C18:0); cardiolipin (14-methyl-hexadecanoyl, anteiso-C17); cardiolipin (15-methyl-hexadecanoyl, iso-C17); 5-Deoxyadenosine; KDO(2)-lipid IV(A) with laurate; teichuronic acid (GlcA + GalNac, 45 repeating unit).
Boundary reactions, c org1, both ways: Produced biomass; Reduced glutathione; Sulfur.
Boundary reactions, c org2, leaves the system: 4-Hydroxy-benzyl alcohol; 5-deoxyribose; S-Adenosyl-4-methylthio-2-oxobutanoate; Hydroquinone; Biotin; cardiolipin (tetratetradecanoyl, n-C14:0); cardiolipin (tetrahexadecanoyl, n-C16:0); cardiolipin (tetraoctadecanoyl, n-C18:0); cardiolipin (14-methyl-pentadecanoyl, iso-C16); 5-Deoxyadenosine; KDO(2)-lipid IV(A) with laurate.
Boundary reactions, c org2, both ways: 4,5-dihydroxy-2,3-pentanedione; Produced biomass; Sulfur.
Boundary reactions, community, leaves the system: (S)-propane-1,2-diol; 1,5-Diaminopentane; 2-Dehydro-3-deoxy-D-gluconate; 2-Oxobutanoate; 2-o-methylfucose (rare sugar in rhamnogalacturonan II); 2-O-methylxylose (rare sugar in rhamnogalacturonan II); 3-deoxy-d-lyxo-heptulosaric acid (rare sugar in rhamnogalacturonan II); 3-(3-hydroxy-phenyl)propionate; 4-Aminobutanoate; 4-hydroxybenzoate; (4-hydroxyphenyl)acetaldehyde; 7-Dehydrochenodeoxycholate; 3alpha,12alpha-Dihydroxy-7-oxo-5beta-cholanate; chenodeoxycholate; L-cysteate(1-); mucin-type O-glycan No 10; mucin-type O-glycan No 100; released mucin-type O-glycan No 100; mucin-type O-glycan No 101; released mucin-type O-glycan No 101; mucin-type O-glycan No 102; released mucin-type O-glycan No 102; mucin-type O-glycan No 103; released mucin-type O-glycan No 103; mucin-type O-glycan No 104; released mucin-type O-glycan No 104; mucin-type O-glycan No 105; released mucin-type O-glycan No 105; mucin-type O-glycan No 106; released mucin-type O-glycan No 106; mucin-type O-glycan No 107; released mucin-type O-glycan No 107; mucin-type O-glycan No 108; released mucin-type O-glycan No 108; mucin-type O-glycan No 109; released mucin-type O-glycan No 109; released mucin-type O-glycan No 10; mucin-type O-glycan No 110; released mucin-type O-glycan No 110; mucin-type O-glycan No 111; released mucin-type O-glycan No 111; mucin-type O-glycan No 112; released mucin-type O-glycan No 112; mucin-type O-glycan No 113; released mucin-type O-glycan No 113; mucin-type O-glycan No 114; released mucin-type O-glycan No 114; mucin-type O-glycan No 115; released mucin-type O-glycan No 115; mucin-type O-glycan No 116; released mucin-type O-glycan No 116; mucin-type O-glycan No 117; released mucin-type O-glycan No 117; mucin-type O-glycan No 118; released mucin-type O-glycan No 118; mucin-type O-glycan No 119; released mucin-type O-glycan No 119; mucin-type O-glycan No 12; mucin-type O-glycan No 120; released mucin-type O-glycan No 120; mucin-type O-glycan No 121; released mucin-type O-glycan No 121; mucin-type O-glycan No 122; released mucin-type O-glycan No 122; mucin-type O-glycan No 123; released mucin-type O-glycan No 123; mucin-type O-glycan No 124; released mucin-type O-glycan No 124; mucin-type O-glycan No 126; released mucin-type O-glycan No 126; mucin-type O-glycan No 127; released mucin-type O-glycan No 127; mucin-type O-glycan No 128; released mucin-type O-glycan No 128; mucin-type O-glycan No 129; released mucin-type O-glycan No 129; released mucin-type O-glycan No 12; mucin-type O-glycan No 13; mucin-type O-glycan No 130; released mucin-type O-glycan No 130; mucin-type O-glycan No 131; released mucin-type O-glycan No 131; mucin-type O-glycan No 132; released mucin-type O-glycan No 132; mucin-type O-glycan No 133; released mucin-type O-glycan No 133; mucin-type O-glycan No 134; released mucin-type O-glycan No 134; mucin-type O-glycan No 135; released mucin-type O-glycan No 135; mucin-type O-glycan No 136; released mucin-type O-glycan No 136; mucin-type O-glycan No 137; released mucin-type O-glycan No 137; mucin-type O-glycan No 138; released mucin-type O-glycan No 138; mucin-type O-glycan No 139; released mucin-type O-glycan No 139; released mucin-type O-glycan No 13; mucin-type O-glycan No 14; mucin-type O-glycan No 140; released mucin-type O-glycan No 140; mucin-type O-glycan No 141; released mucin-type O-glycan No 141; mucin-type O-glycan No 142; released mucin-type O-glycan No 142; mucin-type O-glycan No 143; released mucin-type O-glycan No 143; mucin-type O-glycan No 144; released mucin-type O-glycan No 144; mucin-type O-glycan No 145; released mucin-type O-glycan No 145; mucin-type O-glycan No 146; released mucin-type O-glycan No 146; mucin-type O-glycan No 147; released mucin-type O-glycan No 147; mucin-type O-glycan No 148; released mucin-type O-glycan No 148; mucin-type O-glycan No 149; released mucin-type O-glycan No 149; released mucin-type O-glycan No 14; mucin-type O-glycan No 15; mucin-type O-glycan No 150; released mucin-type O-glycan No 150; mucin-type O-glycan No 151; released mucin-type O-glycan No 151; mucin-type O-glycan No 152; released mucin-type O-glycan No 152; mucin-type O-glycan No 153; released mucin-type O-glycan No 153; mucin-type O-glycan No 154; released mucin-type O-glycan No 154; mucin-type O-glycan No 155; released mucin-type O-glycan No 155; mucin-type O-glycan No 156; released mucin-type O-glycan No 156; mucin-type O-glycan No 157; released mucin-type O-glycan No 157; mucin-type O-glycan No 158; released mucin-type O-glycan No 158; mucin-type O-glycan No 159; released mucin-type O-glycan No 159; released mucin-type O-glycan No 15; mucin-type O-glycan No 16; mucin-type O-glycan No 160; released mucin-type O-glycan No 160; mucin-type O-glycan No 161; released mucin-type O-glycan No 161; mucin-type O-glycan No 162; released mucin-type O-glycan No 162.
Boundary reactions, community, leaves the system: mucin-type O-glycan No 163; released mucin-type O-glycan No 163; mucin-type O-glycan No 164; released mucin-type O-glycan No 164; mucin-type O-glycan No 165; released mucin-type O-glycan No 165; mucin-type O-glycan No 166; released mucin-type O-glycan No 166; mucin-type O-glycan No 167; released mucin-type O-glycan No 167; mucin-type O-glycan No 168; released mucin-type O-glycan No 168; mucin-type O-glycan No 169; released mucin-type O-glycan No 169; released mucin-type O-glycan No 16; mucin-type O-glycan No 17; mucin-type O-glycan No 170; released mucin-type O-glycan No 170; mucin-type O-glycan No 171; released mucin-type O-glycan No 171; mucin-type O-glycan No 172; released mucin-type O-glycan No 172; mucin-type O-glycan No 173; released mucin-type O-glycan No 173; mucin-type O-glycan No 174; released mucin-type O-glycan No 174; mucin-type O-glycan No 175; released mucin-type O-glycan No 175; mucin-type O-glycan No 176; released mucin-type O-glycan No 176; mucin-type O-glycan No 177; released mucin-type O-glycan No 177; mucin-type O-glycan No 178; released mucin-type O-glycan No 178; mucin-type O-glycan No 179; released mucin-type O-glycan No 179; released mucin-type O-glycan No 17; mucin-type O-glycan No 18; mucin-type O-glycan No 180; released mucin-type O-glycan No 180; mucin-type O-glycan No 181; released mucin-type O-glycan No 181; mucin-type O-glycan No 182; released mucin-type O-glycan No 182; mucin-type O-glycan No 183; released mucin-type O-glycan No 183; mucin-type O-glycan No 185; released mucin-type O-glycan No 185; mucin-type O-glycan No 186; released mucin-type O-glycan No 186; mucin-type O-glycan No 187; released mucin-type O-glycan No 187; mucin-type O-glycan No 188; released mucin-type O-glycan No 188; mucin-type O-glycan No 189; released mucin-type O-glycan No 189; released mucin-type O-glycan No 18; mucin-type O-glycan No 19; mucin-type O-glycan No 190; released mucin-type O-glycan No 190; mucin-type O-glycan No 191; released mucin-type O-glycan No 191; mucin-type O-glycan No 192; released mucin-type O-glycan No 192; mucin-type O-glycan No 193; released mucin-type O-glycan No 193; mucin-type O-glycan No 194; released mucin-type O-glycan No 194; mucin-type O-glycan No 195; released mucin-type O-glycan No 195; mucin-type O-glycan No 196; released mucin-type O-glycan No 196; released mucin-type O-glycan No 19; mucin-type O-glycan No 2; mucin-type O-glycan No 20; released mucin-type O-glycan No 20; mucin-type O-glycan No 21; released mucin-type O-glycan No 21; mucin-type O-glycan No 22; released mucin-type O-glycan No 22; mucin-type O-glycan No 23; released mucin-type O-glycan No 23; mucin-type O-glycan No 24; released mucin-type O-glycan No 24; mucin-type O-glycan No 25; released mucin-type O-glycan No 25; mucin-type O-glycan No 26; released mucin-type O-glycan No 26; mucin-type O-glycan No 27; released mucin-type O-glycan No 27; mucin-type O-glycan No 28; released mucin-type O-glycan No 28; mucin-type O-glycan No 29; released mucin-type O-glycan No 29; released mucin-type O-glycan No 2; mucin-type O-glycan No 3; mucin-type O-glycan No 30; released mucin-type O-glycan No 30; mucin-type O-glycan No 31; released mucin-type O-glycan No 31; mucin-type O-glycan No 32; released mucin-type O-glycan No 32; mucin-type O-glycan No 33; released mucin-type O-glycan No 33; mucin-type O-glycan No 34; released mucin-type O-glycan No 34; mucin-type O-glycan No 35; released mucin-type O-glycan No 35; mucin-type O-glycan No 36; released mucin-type O-glycan No 36; mucin-type O-glycan No 37; released mucin-type O-glycan No 37; mucin-type O-glycan No 38; released mucin-type O-glycan No 38; mucin-type O-glycan No 39; released mucin-type O-glycan No 39; released mucin-type O-glycan No 3; mucin-type O-glycan No 4; mucin-type O-glycan No 40; released mucin-type O-glycan No 40; mucin-type O-glycan No 41; released mucin-type O-glycan No 41; mucin-type O-glycan No 42; released mucin-type O-glycan No 42; mucin-type O-glycan No 45; released mucin-type O-glycan No 45; mucin-type O-glycan No 46; released mucin-type O-glycan No 46; mucin-type O-glycan No 47; released mucin-type O-glycan No 47; mucin-type O-glycan No 48; released mucin-type O-glycan No 48; released mucin-type O-glycan No 4; mucin-type O-glycan No 5; mucin-type O-glycan No 50; released mucin-type O-glycan No 50; mucin-type O-glycan No 51; released mucin-type O-glycan No 51; mucin-type O-glycan No 53; released mucin-type O-glycan No 53; mucin-type O-glycan No 54; released mucin-type O-glycan No 54; mucin-type O-glycan No 55; released mucin-type O-glycan No 55; mucin-type O-glycan No 56; released mucin-type O-glycan No 56; mucin-type O-glycan No 57; released mucin-type O-glycan No 57; mucin-type O-glycan No 58; released mucin-type O-glycan No 58.
Boundary reactions, community, leaves the system: mucin-type O-glycan No 59; released mucin-type O-glycan No 59; released mucin-type O-glycan No 5; mucin-type O-glycan No 6; mucin-type O-glycan No 60; released mucin-type O-glycan No 60; mucin-type O-glycan No 61; released mucin-type O-glycan No 61; mucin-type O-glycan No 62; released mucin-type O-glycan No 62; mucin-type O-glycan No 63; released mucin-type O-glycan No 63; mucin-type O-glycan No 64; released mucin-type O-glycan No 64; mucin-type O-glycan No 65; released mucin-type O-glycan No 65; mucin-type O-glycan No 66; released mucin-type O-glycan No 66; mucin-type O-glycan No 67; released mucin-type O-glycan No 67; mucin-type O-glycan No 68; released mucin-type O-glycan No 68; mucin-type O-glycan No 69; released mucin-type O-glycan No 69; released mucin-type O-glycan No 6; mucin-type O-glycan No 7; mucin-type O-glycan No 70; released mucin-type O-glycan No 70; mucin-type O-glycan No 71; released mucin-type O-glycan No 71; mucin-type O-glycan No 72; released mucin-type O-glycan No 72; mucin-type O-glycan No 73; released mucin-type O-glycan No 73; mucin-type O-glycan No 74; released mucin-type O-glycan No 74; mucin-type O-glycan No 75; released mucin-type O-glycan No 75; mucin-type O-glycan No 76; released mucin-type O-glycan No 76; mucin-type O-glycan No 77; released mucin-type O-glycan No 77; mucin-type O-glycan No 78; released mucin-type O-glycan No 78; mucin-type O-glycan No 79; released mucin-type O-glycan No 79; released mucin-type O-glycan No 7; mucin-type O-glycan No 8; mucin-type O-glycan No 80; released mucin-type O-glycan No 80; mucin-type O-glycan No 81; released mucin-type O-glycan No 81; mucin-type O-glycan No 82; released mucin-type O-glycan No 82; mucin-type O-glycan No 83; released mucin-type O-glycan No 83; mucin-type O-glycan No 84; released mucin-type O-glycan No 84; mucin-type O-glycan No 85; released mucin-type O-glycan No 85; mucin-type O-glycan No 86; released mucin-type O-glycan No 86; mucin-type O-glycan No 87; released mucin-type O-glycan No 87; mucin-type O-glycan No 88; released mucin-type O-glycan No 88; mucin-type O-glycan No 89; released mucin-type O-glycan No 89; released mucin-type O-glycan No 8; mucin-type O-glycan No 9; mucin-type O-glycan No 90; released mucin-type O-glycan No 90; mucin-type O-glycan No 91; released mucin-type O-glycan No 91; mucin-type O-glycan No 92; released mucin-type O-glycan No 92; mucin-type O-glycan No 93; released mucin-type O-glycan No 93; mucin-type O-glycan No 94; released mucin-type O-glycan No 94; mucin-type O-glycan No 95; released mucin-type O-glycan No 95; mucin-type O-glycan No 96; released mucin-type O-glycan No 96; mucin-type O-glycan No 97; released mucin-type O-glycan No 97; mucin-type O-glycan No 98; released mucin-type O-glycan No 98; mucin-type O-glycan No 99; released mucin-type O-glycan No 99; released mucin-type O-glycan No 9; protein-linked serine or threonine residue (O-glycosylation site); T antigen (core 1); Tn antigen; Tyr-194 of apo-glycogenin protein (primer for glycogen synthesis); acetate; acetoacetate; acetaldehyde; Aceric acid (3-C-carboxy-5-deoxy-l-xylose) (rare sugar in rhamnogalacturonan II); N-acetyl-D-galactosamine; Dimer GalNAc-GlcA; Dimer GalNAc-IdoA; Dimer GalNAc-IdoA2S; N-acetyl-D-glucosamine; N-acetylneuraminate; Alpha-2,6-N-acetylneuraminate-N-acetylgalactosamine; Adenosine; Adenosylcobalamin; Beta-1,3-N,N-diacetylgalactosamine; Beta-1,3-N-acetylglucosamine-N-acetylgalactosamine; Beta-1,6-N-acetylglucosamine-N-acetylgalactosamine; 2-Oxoglutarate; D-alanine; L-alanine; L-alanyl-L-aspartate; L-alanyl-L-glutamine; L-alanyl-L-glutamate; L-alanylglycine; L-alanyl-L-histidine; L-alanyl-L-leucine; L-alanyl-L-threonine; Allantoin; Amylopectin, 900 repeat units; amylose (n=300 repeat units, alpha-1,4-glc); D-Apiose (rare sugar in rhamnogalacturonan II); L-arabinose; Arabinan, polymer of 1,5-a-L-linked arabinofuranose units substituted by 1,3 or 1,2 linked branches, MW ~ 15000 Da (REF: www.meg... <Preview truncated at 128 characters>; Larch arabinogalactan, gal/ara 6:1, small amount of glcur, MW ~ 116000; Arabinoxylan, 30 xyl_D, 18 arab_L, 3 gal, 3 glc_D; Arabinotriose; Arbutin; L-argininium(1+); Arsenobetaine; L-asparagine; arsenite; arsenate; L-aspartate(1-); Biotin; butyrate; butanesulfonate; calcium(2+); Cob(I)alamin; Cob(II)alamin; Cadmium; L-cysteinylglycine; Choline; Cholate; N,N-diacetylchitobiose; trans-Cinnamate; Citrate.
Boundary reactions, community, leaves the system: Chloride; carbon dioxide; Co2+; Core 2; released Core 2; Core 3; Core 4; released Core 4; Core 5; Core 6; Core 7; Core 8; L-Carnitine; chromate; cytosine; chondroitin sulfate A (GalNAc4S-GlcA) proteoglycan; Dimer GalNAc4S-GlcA; Not degradable product CSABCPASE_A/B, Gal4S-Gal-Xyl-L-Ser-protein; chondroitin sulfate B / dermatan sulfate (IdoA2S-GalNAc4S) proteoglycan; Dimer GalNAc4S-IdoA2S; chondroitin sulfate C (GalNAc6S-GlcA) proteoglycan; Dimer GalNAc6S-GlcA; Not degradable product CSABCPASE_C, Gal6S-Gal-Xyl-L-Ser-protein; crotonobetaine; Cu2+; Cyanate; L-cysteine; Cytidine; 2-deoxyadenosine; Deoxycytidine; laurate; Dextran 40, 1,6-alpha-D-Glucan; Deoxyguanosine; 2,3-dihydroxicinnamic acid; 3-(2,3-Dihydroxyphenyl)propanoate; Deoxyinosine; Dimethyl sulfide; Dimethyl sulfoxide; 2-deoxy-D-ribose; disialyl-T antigen; released disialyl-T antigen; Deoxyuridine; etha; ethanesulfonate; ethanol; F1alpha; released F1alpha antigen; Fe2+; Fe3+; Ferrichrome; Formate; D-Fructose; L-Fucose 1-phosphate; L-fucose; Fumarate; D-Glucose 6-phosphate; D-Galactose; Alpha-1,3-Galactose-N-acetylgalactosamine; Beta-1,3-Galactose-N-acetylgalactosamine; D-Galactarate; D-Galactonate; galactitol; D-Galacturonate; D-Glucosamine; Glucosamine 2,6-sulfate; gamma-butyrobetaine; glycolaldehyde; D-glucose; D-gluconate; D-glucarate(2-); D-glucuronate; L-glutamine; L-glutamate(1-); Glycine; Glycyl-L-asparagine; Glycyl-L-aspartate; glycine betaine; Glycerol; Glycerol 3-phosphate; glycolate; Gly-Cys; Glycyl-L-glutamine; Glycyl-L-glutamate; glycogen, structure 2 (glycogenin-1,6-{7[1,4-Glc], 4[1,4-Glc]}); glycogen, structure 4 (glycogenin-1,6-{2[1,4-Glc], [1,4-Glc]}); glycogen, structure 5 (glycogenin-2[1,4-Glc]); Glycylleucine; Glycyl-L-methionine; Glycylphenylalanine; Glycylproline; Glycyl-L-tyrosine; GlcNAc-alpha-1,4-Core 1; released GlcNAc-alpha-1,4-Core 1; GlcNAc-alpha-1,4-Core 2; released GlcNAc-alpha-1,4-Core 2; Guanosine; proton; Hydrogen; Water; Hydrogen sulfide; hyaluronan; hyaluronan degradation product 1; hyaluronan biosynthesis, precursor 1; Hexadecanoate (n-C16:0); hexanesulfonate; Hg2+; L-histidine; Homogalacturonan, 100 galacturonate residues. Assumed to be methylated/ acetylated in every 5th residue. Citrus HG consists of 7... <Preview truncated at 128 characters>; heparan sulfate proteoglycan; Product 1 HEPARL1_e, IdoA-GlcN2,6diS-GlcA-GlcN2,3,6triS; Product AS3TASE_HS2, GlcN2S-IdoA-GlcNAc-GlcA-Gal-Gal-Xyl-L-Ser (protein); Product GAM2STASE_HS3, GlcN-IdoA-GlcNAc-GlcA-Gal-Gal-Xyl-L-Ser (protein); Product GLCNACASE_HS2, GlcA-GlcNAc-IdoA-Gal-Gal-Xyl-L-Ser (protein); Product GLCAASE_HS, GlcNAc-IdoA-Gal-Gal-Xyl-L-Ser (protein); Product GLCNACASE_HS3, IdoA-Gal-Gal-Xyl-L-Ser (protein); Product IDOURASE_HS3, Gal-Gal-Xyl-L-Ser (protein); Product 2 HEPARL1_e, IdoA2S-GlcN2,6diS-IdoA2S-GlcNAc3S-GlcA-Gal-Gal-Xyl-L-Ser (protein); Product IDOURASE_HS1, GlcN2,6diS-GlcA-GlcN2,3,6triS; Product AS6TASE_HS1, GlcN2S-GlcA-GlcN2,3diS; Product AS3TASE_HS1, GlcN2S-GlcA-GlcN2S; Product GAM2STASE_HS2, GlcN-GlcA-GlcN; Product IS2TASE_HS1, IdoA-GlcN2,6diS-IdoA-GlcNAc3S-GlcA-Gal-Gal-Xyl-L-Ser (protein); Product IDOURASE_HS2, GlcN2,6diS-IdoA-GlcNAc3S-GlcA-Gal-Gal-Xyl-L-Ser (protein); Product AS6TASE_HS2, GlcN2S-IdoA-GlcNAc3S-GlcA-Gal-Gal-Xyl-L-Ser (protein); Undegradable product GALASE_HS, Xyl-L-Ser (protein); Hypoxanthine; L-Idonate; L-iduronate; L-isoleucine; indole-3-acetate; Indole; Inosine; Chicory inulin, 30 monosaccharide units (29 fru, 1 glc) on average; Isethionic acid; Isobutyrate, 2-Methylpropanoate; Isocaproate; Isovalerate, 3-Methylbutanoate; potassium; 3-Deoxy-D-manno-2-octulosonate; Kestose (2 fru, 1 glc inulin-type fructo-oligosaccharide); Kestopentaose (4 fru, 1 glc inulin-type fructo-oligosaccharide); Kestotetraose (3 fru, 1 glc inulin-type fructo-oligosaccharide); (R)-lactate; (S)-lactate; Lactose; L-leucine; Levan, 1000 fructose units; Levanbiose; Levantriose; Levantetraose.
Boundary reactions, community, leaves the system: L-lysinium(1+); (S)-malate(2-); Maltose; Maltohexaose; maltotriose; D-Mannose; D-Mannose 6-phosphate; Alpha-mannan, yeast, has a MW of about 25000 (PMID: 5461381), equals ~ 140 mannose units. ID according to iMM904; mannotriose (beta-1,4); Melibiose; methanol; D-Methionine; L-methionine; L-methionyl-L-alanine; L-methionine-R-sulfoxide; L-Methionine Sulfoxide; magnesium; Mn2+; D-Mannitol; 3-(n-Morpholino)Propanesulfonic Acid; methanesulfonate; Sodium; Nicotinate; Ammonium; NMN; Nitrite; Nitrate; O2; octadecanoate (n-C18:0); Ornithine; phenylacetate; Lead; pectins; Pectic galactan (potato), gal: arab-L: rmn: galur = 78: 9: 4: 9 (www.megazyme.com). Assumed to consist of 100 sugars per macromo... <Preview truncated at 128 characters>; L-phenylalanine; Protoheme; Phenol; hydrogenphosphate; (R)-Pantothenate; propionate; Diphosphate; Phenylpropanoate; L-proline; Putrescine; pullulan (n=1200 repeat units, alpha-1,4 and alph-1,6 bounds); Pyridoxamine; Pyridoxal; Pyridoxine; Ubiquinone-8; Raffinose; Potato rhamnogalacturonan I, MW assumed ~200000, 62 galur, 20 rmn, 12 gal, 3 arab-L, 1 xyl-D (www.megazyme.com, PMID: 16661590); Wine rhamnogalacturonan II, MW ~ 5-10 kDa, 37% galur, 16% rmn, 3% fuc-L, 11% arab-L, 6% gal, 5% glcur, 4% 2omfuc, 3% 2omxyl, 6% ... <Preview truncated at 128 characters>; D-ribose; L-Rhamnose; sialyl-T antigen; released sialyl-Tn antigen; sialyl-Tn antigen; Salicin; D-glucitol; selenate; selenite; D-serine; L-serine; sulfate; Spermidine; starch, structure 1 (1,6-{7[1,4-Glc], 4[1,4-Glc]}); starch, structure 2 (1,6-{2[1,4-Glc], [1,4-Glc]}); Stachyose; Succinate; Sucrose; sulfoacetate; Taurine; Thiamin; L-threonine; Thymidine; trimethylamine; Trimethylamine N-oxide; Trehalose; L-tryptophan; thiosulfate(2-); tetradecanoate (n-C14:0); tyraminium; L-tyrosine; uracil; Urea; Uridine; L-valine; Xanthine; xanthosine; aldehydo-D-xylose; Zinc.